tyrosinedegradationI in an organism or community that the file does not name
Subsystem of PlantCoreMetabolism v2.0.0 (cropsinsilico/tissue-specific-FBA-models), a genome-scale metabolic model of an organism or community that the file does not name. It holds 5 reactions.

reaction | equation | compartment | EC | gene rule | PMID
TYROSINE-AMINOTRANSFERASE-RXN:Tyrosine aminotransferase | L-Tyrosine + 2-KETOGLUTARATE <=> 0.47 P-HYDROXY-PHENYLPYRUVATE + 0.53 H+ + L-Glutamate + 0.53 P-HYDROXY-PHENYLPYRUVATE | cytoplasm | 2.6.1.5 | - | -
4-HYDROXYPHENYLPYRUVATE-DIOXYGENASE-RXN:NIL | 0.47 P-HYDROXY-PHENYLPYRUVATE + OXYGEN-MOLECULE + 0.53 P-HYDROXY-PHENYLPYRUVATE => 0.08 HOMOGENTISATE + 0.39 H+ + 0.92 Homogentisate + CARBON-DIOXIDE | cytoplasm | 1.13.11.27 | - | -
HOMOGENTISATE-12-DIOXYGENASE-RXN:Homogentisate 1,2-dioxygenase | 0.08 HOMOGENTISATE + OXYGEN-MOLECULE + 0.92 Homogentisate => 0.08 H+ + 4-MALEYL-ACETOACETATE | cytoplasm | 1.13.11.5 | - | -
MALEYLACETOACETATE-ISOMERASE-RXN:Maleylacetoacetate isomerase | 4-MALEYL-ACETOACETATE => 4-FUMARYL-ACETOACETATE | cytoplasm | 5.2.1.2 | - | -
FUMARYLACETOACETASE-RXN:Fumarylacetoacetase | H2O + 4-FUMARYL-ACETOACETATE => H+ + ACETOACETATE + Fumarate | cytoplasm | 3.7.1.2 | - | -